Cardiolipin Biosynthesis CL(12:0/16:0/i-17:0/i-19:0) (SMP0265203)

Organism: Mus musculus
Category: Metabolite Pathway / Metabolic

Description:
Cardiolipin (CL) is an important component of the inner mitochondrial membrane where it constitutes about 20% of the total lipid composition. It is essential for the optimal function of numerous enzymes that are involved in mitochondrial energy metabolism (Wikipedia). Cardiolipin biosynthesis occurs mainly in the mitochondria, but there also exists an alternative synthesis route for CDP-diacylglycerol that takes place in the endoplasmic reticulum. This second route may supplement this pathway. All membrane-localized enzymes are coloured dark green in the image. First, dihydroxyacetone phosphate (or glycerone phosphate) from glycolysis is used by the cytosolic enzyme glycerol-3-phosphate dehydrogenase [NAD(+)] to synthesize sn-glycerol 3-phosphate. Second, the mitochondrial outer membrane enzyme glycerol-3-phosphate acyltransferase esterifies an acyl-group to the sn-1 position of sn-glycerol 3-phosphate to form 1-acyl-sn-glycerol 3-phosphate (lysophosphatidic acid or LPA). Third, the enzyme 1-acyl-sn-glycerol-3-phosphate acyltransferase converts LPA into phosphatidic acid (PA or 1,2-diacyl-sn-glycerol 3-phosphate) by esterifying an acyl-group to the sn-2 position of the glycerol backbone. PA is then transferred to the inner mitochondrial membrane to continue cardiolipin synthesis. Fourth, magnesium-dependent phosphatidate cytidylyltransferase catalyzes the conversion of PA into CDP-diacylglycerol. Fifth, CDP-diacylglycerol--glycerol-3-phosphate 3-phosphatidyltransferase synthesizes phosphatidylglycerophosphate (PGP). Sixth, phosphatidylglycerophosphatase and protein-tyrosine phosphatase dephosphorylates PGP to form phosphatidylglycerol (PG). Last, cardiolipin synthase catalyzes the synthesis of cardiolipin by transferring a phosphatidyl group from a second CDP-diacylglycerol to PG. It requires a divalent metal cation cofactor.

References:
PMID 3027100, PMID 3755721, PMID 3015943, PMID 1721057, PMID 16682971, PMID 16141072